GCF_022693425.1 (pascalaldo/bigg_models_data): Cofactor and Prosthetic Group Metabolism
Organism: an organism or community that the file does not name
11 reactions and 15 genes.
The model file names no subsystems; reactions are grouped by the subsystem or pathway that their identifiers have in BiGG, VMH, KEGG or MetaCyc, so a group may be only a fragment of its pathway.

1. Aminopyrimidine aminohydrolase (AMPAH)
   H2O + Thiamin → 4-Amino-5-hydroxymethyl-2-methylpyrimidine + 4-Methyl-5-(2-hydroxyethyl)-thiazole + H+  (cytosol)

2. ATP:GTP 3'-diphosphotransferase (GTPDPK_1), EC 2.7.6.5
   ATP + GTP → AMP + Guanosine 3'-diphosphate 5'-triphosphate + H+  (cytosol)
   Genes: CLOINNGCF_022693425_02200

3. NAD kinase (NADK_1)
   ATP + NAD+ → ADP + NADP+ + H+  (cytosol)
   Genes: CLOINNGCF_022693425_06830

4. Purine-nucleoside phosphorylase (PNP_1)
   Phosphate + N Ribosylnicotinamide ⇌ Nicotinamide + Alpha-D-Ribose 1-phosphate + H+  (cytosol)
   Genes: CLOINNGCF_022693425_00775

5. Staphyloferrin A Mediated Iron Acquisition (SMIA1)
   Fe2+ + Staphyloferrin A ⇌ Iron bound extracellular staphyloferrin A  (extracellular space)
   Genes: CLOINNGCF_022693425_19055

6. Staphyloferrin B Mediated Iron Acquisition (SMIB1)
   Fe2+ + Staphyloferrin B ⇌ Iron bound extracellular staphyloferrin B  (extracellular space)
   Genes: CLOINNGCF_022693425_19055

7. Hydrogen peroxide reductase (thioredoxin) (THIORDXi), EC 1.11.1.15, 1.11.1.16
   Hydrogen peroxide + Reduced thioredoxin → 2 H2O + Oxidized thioredoxin  (cytosol)
   Genes: CLOINNGCF_022693425_04160 or CLOINNGCF_022693425_05415 or CLOINNGCF_022693425_06100 or CLOINNGCF_022693425_06300 or CLOINNGCF_022693425_13415 or (CLOINNGCF_022693425_01560 and CLOINNGCF_022693425_04160) or (CLOINNGCF_022693425_04160 and CLOINNGCF_022693425_06100) or (CLOINNGCF_022693425_04160 and CLOINNGCF_022693425_07450) or (CLOINNGCF_022693425_04160 and CLOINNGCF_022693425_13415) or (CLOINNGCF_022693425_05415 and CLOINNGCF_022693425_18985)

8. Thiazole phosphate synthesis (THZPSN_1)
   ATP + L-Cysteine + 1-deoxy-D-xylulose 5-phosphate + L-Tyrosine → 4-Hydroxy-benzyl alcohol + 4-Methyl-5-(2-phosphoethyl)-thiazole + L-Alanine + AMP + CO2 + H2O + Diphosphate + H+  (cytosol)
   Genes: CLOINNGCF_022693425_18710

9. Thiamine diphosphokinase (TMDPK_1)
   ATP + Thiamin → AMP + Thiamine diphosphate + H+  (cytosol)
   Genes: CLOINNGCF_022693425_12350

10. GcvH-L complex ADP ribosylation (GCVHADPr)
   N-Lipoyl gcvh-L protein + NAD+ → N-Lipoyl ADP-ribose gcvh-L protein + Nicotinamide  (cytosol)

11. GcvH-L complex reverse ADP ribosylation (GCVHRADPr)
   N-Lipoyl ADP-ribose gcvh-L protein + H2O → ADPribose + N-Lipoyl gcvh-L protein + H+  (cytosol)
   Genes: CLOINNGCF_022693425_08870

Genes: CLOINNGCF_022693425_08870, CLOINNGCF_022693425_02200, CLOINNGCF_022693425_06830, CLOINNGCF_022693425_00775, CLOINNGCF_022693425_19055, CLOINNGCF_022693425_04160, CLOINNGCF_022693425_05415, CLOINNGCF_022693425_06100, CLOINNGCF_022693425_06300, CLOINNGCF_022693425_13415, CLOINNGCF_022693425_01560, CLOINNGCF_022693425_07450, CLOINNGCF_022693425_18985, CLOINNGCF_022693425_18710, CLOINNGCF_022693425_12350